Cell Wall/Membrane/Envelope Metabolism in an organism or community that the file does not name
Subsystem of SRR9220176.asm1 (Gibbons-Lab/2021_microbiome_course_data), a genome-scale metabolic model of an organism or community that the file does not name. It holds 3 reactions and 3 genes.
The model file names no subsystems; reactions are grouped by the subsystem or pathway that their identifiers have in BiGG, VMH, KEGG or MetaCyc, so a group may be only a fragment of its pathway.

- H2O + 1D-myo-Inositol 1-phosphate -> Myo-Inositol + Phosphate in the cytosol. Myo-inositol 1-phosphatase, encoded by k141_31_6.
- Phosphoenolpyruvate + UDP-N-acetyl-D-glucosamine -> Phosphate + UDP-N-acetyl-3-O-(1-carboxyvinyl)-D-glucosamine in the cytosol. UDP-N-acetylglucosamine 1-carboxyvinyltransferase, encoded by k141_368_14.
- Undecaprenyl-diphospho-N-acetylmuramoyl-L-alanyl-gamma-D-glutamyl-L-lysyl-D-alanyl-D-alanine + UDP-N-acetyl-D-glucosamine <-> Undecaprenyl-diphospho-N-acetylmuramoyl-(N-acetylglucosamine)-L-alanyl-gamma-D-glutamyl-L-lysyl-D-alanyl-D-alanine + UDP + H+ in the cytosol. UDP-N-acetylglucosamine-N-acetylmuramyl-(pentapeptide)pyrophosphoryl-undecaprenol N-acetylglucosamine transferase, encoded by k141_124_90.

Genes: k141_31_6, k141_368_14, k141_124_90